Thiamine metabolism in Chlamydia psittaci VS225
Subsystem of Path2Models BMID000000142745, a genome-scale metabolic model of Chlamydia psittaci VS225. It holds 4 reactions and 6 genes.
The model assigns no subsystems; reactions are grouped by the KEGG pathway of their KEGG reaction, so a group may be only a fragment of its pathway. Arrows are two-way because the pipeline did not curate directions.

- L-cysteine zwitterion + [Enzyme]-cysteine ⇌ L-alanine zwitterion + [Enzyme]-S-sulfanylcysteine in the intracellular. L-cysteine:[ThiI] sulfurtransferase (EC 2.8.1.7), encoded by B600_0067 or B600_0465 or B600_1030. KEGG R07460.
- H(+) + ADP + 4-methyl-5-(2-phosphonatooxyethyl)thiazole(2-) ⇌ ATP + 5-(2-hydroxyethyl)-4-methylthiazole in the intracellular. ATP:4-methyl-5-(2-hydroxyethyl)-thiazole 2-phosphotransferase (EC 2.7.1.50), encoded by B600_0244. KEGG R04448.
- H(+) + 2-Methyl-4-amino-5-hydroxymethylpyrimidine diphosphate + 4-methyl-5-(2-phosphonatooxyethyl)thiazole(2-) ⇌ diphosphate(3-) + thiamine(1+) monophosphate(2-) in the intracellular. 2-methyl-4-amino-5-hydroxymethylpyrimidine-diphosphate:4-methyl-5-(2-phosphoethyl)-thiazole 2-methyl-4-aminopyridine-5-methenyltransferase (EC 2.5.1.3), encoded by B600_0243. KEGG R03223.
- H(+) + pyruvate + D-glyceraldehyde 3-phosphate ⇌ CO(2) + 1-deoxy-D-xylulose 5-phosphate(2-) in the intracellular. 1-Deoxy-D-xylulose-5-phosphate pyruvate-lyase (carboxylating) (EC 2.2.1.7), encoded by B600_0358. KEGG R05636.

Genes: B600_0067, B600_0465, B600_1030, B600_0244, B600_0243, B600_0358